KBase model GCF_000184685.1: Phenylalanine, tyrosine and tryptophan biosynthesis
Organism: Intrasporangium calvum DSM 43043
19 reactions and 16 genes.
The model file names no subsystems; reactions are grouped by the subsystem or pathway that their identifiers have in BiGG, VMH, KEGG or MetaCyc, so a group may be only a fragment of its pathway.

- NADP + Pretyrosine => NADPH + CO2 + L-Tyrosine in the cytosol. L-arogenate:NADP+ oxidoreductase (EC 1.3.1.78, 1.3.1.79), encoded by INTCA_RS09305. KEGG R00733.
- ATP + Shikimate <=> ADP + H+ + 3-phosphoshikimate in the cytosol. ATP:shikimate 3-phosphotransferase (EC 2.7.1.71), encoded by INTCA_RS08080. KEGG R02412.
- Phosphoenolpyruvate + 3-phosphoshikimate <=> Phosphate + 5-O--1-Carboxyvinyl-3-phosphoshikimate in the cytosol. Phosphoenolpyruvate:3-phosphoshikimate 5-O-(1-carboxyvinyl)-transferase (EC 2.5.1.19), encoded by INTCA_RS12835. KEGG R03460.
- 5-O--1-Carboxyvinyl-3-phosphoshikimate => Phosphate + Chorismate in the cytosol. 5-O-(1-Carboxyvinyl)-3-phosphoshikimate phosphate-lyase (chorismate-forming) (EC 4.2.3.5), encoded by INTCA_RS08075. KEGG R01714.
- L-Glutamine + Chorismate => Pyruvate + L-Glutamate + H+ + Anthranilate in the cytosol. Chorismate pyruvate-lyase (amino-accepting) (EC 4.1.3.27), encoded by INTCA_RS08300 and INTCA_RS00315. KEGG R00986.
- Anthranilate + PRPP => PPi + H+ + N-5-phosphoribosyl-anthranilate in the cytosol. N-(5-Phospho-D-ribosyl)anthranilate:pyrophosphate phosphoribosyl-transferase (EC 2.4.2.18), encoded by INTCA_RS10050. KEGG R01073.
- N-5-phosphoribosyl-anthranilate => 1-(2-carboxyphenylamino)-1-deoxyribulose 5-phosphate in the cytosol. N-(5-Phospho-beta-D-ribosyl)anthranilate ketol-isomerase (EC 5.3.1.24), no gene assigned. KEGG R03509.
- H+ + 1-(2-carboxyphenylamino)-1-deoxyribulose 5-phosphate => H2O + CO2 + Indoleglycerol phosphate in the cytosol. 1-(2-Carboxyphenylamino)-1-deoxy-D-ribulose-5-phosphate carboxy-lyase(cyclizing) (EC 4.1.1.48), encoded by INTCA_RS08315. KEGG R03508.
- Indoleglycerol phosphate <=> Glyceraldehyde3-phosphate + indol in the cytosol. (1S,2R)-1-C-(indol-3-yl)glycerol 3-phosphate D-glyceraldehyde-3-phosphate-lyase (EC 4.1.2.8, 4.2.1.20), encoded by INTCA_RS08320 and INTCA_RS08325. KEGG R02340.
- L-Serine + indol => H2O + L-Tryptophan in the cytosol. L-serine hydro-lyase (adding indole; L-tryptophan-forming) (EC 4.2.1.122, 4.2.1.20), encoded by INTCA_RS08320 and INTCA_RS08325. KEGG R00674.
- NH3 + Chorismate => H2O + Pyruvate + H+ + Anthranilate in the cytosol. chorismate pyruvate-lyase (amino-accepting; anthranilate-forming) (EC 4.1.3.27), encoded by INTCA_RS08300 and INTCA_RS00315. KEGG R00985.
- Chorismate => Prephenate in the cytosol. Chorismate pyruvatemutase (EC 5.4.99.5), no gene assigned. KEGG R01715.
- H+ + Prephenate => H2O + CO2 + Phenylpyruvate in the cytosol. prephenate hydro-lyase (decarboxylating; phenylpyruvate-forming) (EC 4.2.1.51, 4.2.1.91), encoded by INTCA_RS00870. KEGG R01373.
- Oxaloacetate + Pretyrosine <=> L-Aspartate + Prephenate in the cytosol. L-arogenate:2-oxoglutarate aminotransferase (EC 2.6.1.57, 2.6.1.78), encoded by INTCA_RS01250. KEGG R01731.
- NADP + Shikimate <=> NADPH + H+ + 3-Dehydroshikimate in the cytosol. Shikimate:NADP+ 3-oxidoreductase (EC 1.1.1.25, 1.1.1.282), encoded by INTCA_RS08065. KEGG R02413.
- H2O + Phosphoenolpyruvate + D-Erythrose4-phosphate => Phosphate + DAHP in the cytosol. Phosphoenolpyruvate:D-erythrose-4-phosphate C-(1-carboxyvinyl)transferase (phosphate hydrolysing, 2-carboxy-2-oxoethyl-forming) (EC 2.5.1.54, 4.1.2.15), encoded by INTCA_RS09980. KEGG R01826.
- DAHP => Phosphate + 5-Dehydroquinate in the cytosol. 2-Dehydro-3-deoxy-D-arabino-heptonate 7-phosphate phosphate-lyase (cyclyzing) (EC 4.2.3.4), encoded by INTCA_RS08085. KEGG R03083.
- 5-Dehydroquinate => H2O + 3-Dehydroshikimate in the cytosol. 3-Dehydroquinate hydro-lyase (EC 4.2.1.10), encoded by INTCA_RS08090. KEGG R03084.
- NAD + Pretyrosine => NADH + CO2 + L-Tyrosine in the cytosol. L-arogenate:NAD+ oxidoreductase (EC 1.3.1.43, 1.3.1.79), encoded by INTCA_RS09305. KEGG R00732.

Genes: INTCA_RS08320, INTCA_RS08325, INTCA_RS09305, INTCA_RS08080, INTCA_RS08085, INTCA_RS08300, INTCA_RS00315, INTCA_RS08065, INTCA_RS00870, INTCA_RS08075, INTCA_RS01250, INTCA_RS10050, INTCA_RS12835, INTCA_RS08090, INTCA_RS09980, INTCA_RS08315